Histidine metabolism - Rhizobium leguminosarum bv. trifolii WSM1689
KEGG pathway rlb00340
Organism: Rhizobium leguminosarum bv. trifolii WSM1689 (Prokaryotes > Bacteria > Alphaproteobacteria > Rhizobium)
Derived from the reference map by orthology, which does not show that the pathway is active here.
Class: Metabolism > Amino acid metabolism

Histidine biosynthesis, PRPP => histidine (module M00026, complete in this genome)
1. 5-Phospho-alpha-D-ribose 1-diphosphate <=> 1-(5-Phospho-D-ribosyl)-ATP. 1-(5-Phospho-D-ribosyl)-ATP + Diphosphate <=> ATP + 5-Phospho-alpha-D-ribose 1-diphosphate (R01071, EC 2.4.2.17). Catalysed by ATP phosphoribosyltransferase: hisG (RLEG3_12625); ATP phosphoribosyltransferase regulatory subunit: hisZ (RLEG3_12620).
2. 1-(5-Phospho-D-ribosyl)-ATP => Phosphoribosyl-AMP. 1-(5-Phospho-D-ribosyl)-ATP + H2O <=> Phosphoribosyl-AMP + Diphosphate (R04035, EC 3.6.1.31). Catalysed by phosphoribosyl-ATP pyrophosphohydrolase: RLEG3_32480.
3. Phosphoribosyl-AMP => 5-(5-Phospho-D-ribosylaminoformimino)-1-(5-phosphoribosyl)-imidazole-4-carboxamide. Phosphoribosyl-AMP + H2O <=> 5-(5-Phospho-D-ribosylaminoformimino)-1-(5-phosphoribosyl)-imidazole-4-carboxamide (R04037, EC 3.5.4.19). Catalysed by phosphoribosyl-AMP cyclohydrolase: RLEG3_20895.
4. 5-(5-Phospho-D-ribosylaminoformimino)-1-(5-phosphoribosyl)-imidazole-4-carboxamide <=> N-(5'-Phospho-D-1'-ribulosylformimino)-5-amino-1-(5''-phospho-D-ribosyl)-4-imidazolecarboxamide (R04640, EC 5.3.1.16). Catalysed by phosphoribosylformimino-5-aminoimidazole carboxamide ribotide isomerase: RLEG3_32490.
5. N-(5'-Phospho-D-1'-ribulosylformimino)-5-amino-1-(5''-phospho-D-ribosyl)-4-imidazolecarboxamide => D-erythro-1-(Imidazol-4-yl)glycerol 3-phosphate. N-(5'-Phospho-D-1'-ribulosylformimino)-5-amino-1-(5''-phospho-D-ribosyl)-4-imidazolecarboxamide + L-Glutamine <=> D-erythro-1-(Imidazol-4-yl)glycerol 3-phosphate + 1-(5'-Phosphoribosyl)-5-amino-4-imidazolecarboxamide + L-Glutamate (R04558, EC 4.3.2.10). Catalysed by imidazole glycerol-phosphate synthase subunit HisF: RLEG3_32485; imidazole glycerol-phosphate synthase subunit HisH: RLEG3_32505.
6. D-erythro-1-(Imidazol-4-yl)glycerol 3-phosphate => 3-(Imidazol-4-yl)-2-oxopropyl phosphate. D-erythro-1-(Imidazol-4-yl)glycerol 3-phosphate <=> 3-(Imidazol-4-yl)-2-oxopropyl phosphate + H2O (R03457, EC 4.2.1.19). Catalysed by imidazoleglycerol-phosphate dehydratase: hisB (RLEG3_32515).
7. 3-(Imidazol-4-yl)-2-oxopropyl phosphate <=> L-Histidinol phosphate. L-Histidinol phosphate + 2-Oxoglutarate <=> 3-(Imidazol-4-yl)-2-oxopropyl phosphate + L-Glutamate (R03243, EC 2.6.1.9). Catalysed by histidinol-phosphate aminotransferase: RLEG3_15980, RLEG3_30430, RLEG3_31750.
8. L-Histidinol phosphate => L-Histidinol. L-Histidinol phosphate + H2O <=> L-Histidinol + Orthophosphate (R03013, EC 3.1.3.15). Catalysed by histidinol-phosphatase: RLEG3_29165.
9. L-Histidinol => L-Histidinal. L-Histidinol + NAD+ <=> L-Histidinal + NADH + H+ (R03012, EC 1.1.1.23). Catalysed by histidinol dehydrogenase: RLEG3_11225.
10. L-Histidinal => L-Histidine. L-Histidinal + H2O + NAD+ <=> L-Histidine + NADH + H+ (R01163, EC 1.1.1.23). Catalysed by histidinol dehydrogenase: RLEG3_11225.

Histidine degradation, histidine => N-formiminoglutamate => glutamate (module M00045, complete in this genome)
1. L-Histidine => Urocanate. L-Histidine <=> Urocanate + Ammonia (R01168, EC 4.3.1.3). Catalysed by histidine ammonia-lyase: RLEG3_06265, RLEG3_06330, RLEG3_08870, RLEG3_34345.
2. Urocanate => 4-Imidazolone-5-propanoate. 4-Imidazolone-5-propanoate <=> Urocanate + H2O (R02914, EC 4.2.1.49). Catalysed by urocanate hydratase: RLEG3_06250, RLEG3_34320.
3. 4-Imidazolone-5-propanoate => N-Formimino-L-glutamate. 4-Imidazolone-5-propanoate + H2O <=> N-Formimino-L-glutamate (R02288, EC 3.5.2.7). Catalysed by imidazolonepropionase: RLEG3_06270.
4. N-Formimino-L-glutamate => N-Formyl-L-glutamate. N-Formimino-L-glutamate + H2O <=> N-Formyl-L-glutamate + Ammonia (R02286, EC 3.5.3.13). Catalysed by formimidoylglutamate deiminase: RLEG3_06275.
5. N-Formyl-L-glutamate => L-Glutamate. N-Formyl-L-glutamate + H2O <=> Formate + L-Glutamate (R00525, EC 3.5.1.68). Catalysed by N-formylglutamate deformylase: RLEG3_06255.

Further reactions
  Imidazole-4-acetaldehyde => Imidazole-4-acetate. Imidazole-4-acetaldehyde + NAD+ + H2O <=> Imidazole-4-acetate + NADH + H+ (R04065, EC 1.2.1.3). Catalysed by aldehyde dehydrogenase (NAD+): RLEG3_08355, RLEG3_22040.
  N-Methylhistamine => Methylimidazole acetaldehyde. N-Methylhistamine + H2O + Oxygen <=> Methylimidazole acetaldehyde + Ammonia + Hydrogen peroxide (R04674, EC 1.4.3.4). Catalysed by monoamine oxidase: RLEG3_05310.

Compounds on the reference map, across all species
L-Glutamate; 2-Oxoglutarate; L-Aspartate; 5-Phospho-alpha-D-ribose 1-diphosphate; L-Histidine; Carnosine; Histamine; N-Formimino-L-glutamate; Urocanate; L-Histidinol; N-Formyl-L-aspartate; N-Formyl-L-glutamate; L-Histidinol phosphate; N(pi)-Methyl-L-histidine; beta-Alanyl-N(pi)-methyl-L-histidine; 3-(Imidazol-4-yl)-2-oxopropyl phosphate; L-Histidinal; 1-(5-Phospho-D-ribosyl)-ATP; Phosphoribosyl-AMP; Imidazole-4-acetate; Imidazol-5-yl-pyruvate; N-Formimino-L-aspartate; 4-Imidazolone-5-propanoate; 1-(5-Phosphoribosyl)imidazole-4-acetate; D-erythro-1-(Imidazol-4-yl)glycerol 3-phosphate; 1-(5'-Phosphoribosyl)-5-amino-4-imidazolecarboxamide; 5-(5-Phospho-D-ribosylaminoformimino)-1-(5-phosphoribosyl)-imidazole-4-carboxamide; N-(5'-Phospho-D-1'-ribulosylformimino)-5-amino-1-(5''-phospho-D-ribosyl)-4-imidazolecarboxamide; N-Methylhistamine; Imidazole-4-acetaldehyde; (1-Ribosylimidazole)-4-acetate; 4-Imidazolone-5-acetate; 4-(beta-Acetylaminoethyl)imidazole; Hydantoin-5-propionate; Imidazole lactate; Ergothioneine; Thiourocanic acid; 4-Oxoglutaramate; Hercynine; Methylimidazole acetaldehyde; Methylimidazoleacetic acid; N-Carbamyl-L-glutamate; Isoglutamine; Formylisoglutamine; Dihydrourocanate; S-(Hercyn-2-yl)-L-cysteine S-oxide; gamma-L-Glutamyl-S-(hercyn-2-yl)-L-cysteine S-oxide

Modules complete in this genome
  Histidine biosynthesis, PRPP => histidine (M00026)
  Histidine degradation, histidine => N-formiminoglutamate => glutamate (M00045)

Related pathways
  Pentose phosphate pathway; Purine metabolism; Alanine, aspartate and glutamate metabolism
